One subsystem of BPE_RA11 (Devlin-Moyer/macaw), a genome-scale metabolic model of an organism or community that the file does not name: 5 reactions and 5 genes.

1. dCTP deaminase, EC 3.5.4.13
   dCTP + H+ + H2O -> ammonium + dUTP  (system)
   Genes: BP0185

2. deoxyuridine 5'-triphosphate nucleotidohydrolase;dUTPase;dUTP pyrophosphohydrolase;deoxyuridine triphosphatase;dUTP diphosphatase, EC 3.6.1.23, 3.6.1.9
   dUTP + H2O -> dUMP + diphosphate + H+  (system)
   Genes: BP2578

3. thymidylate synthase;dTMP synthase;5,10-methylenetetrahydrofolate:dUMP C-methyltransferase, EC 2.1.1.45
   dUMP + (-)CH2H4folate -> DIHYDROFOLATE-GLU-N + dTMP  (system)
   Genes: BP3154

4. thymidylate kinase;dTMP kinase, EC 2.7.4.12, 2.7.4.13, 2.7.4.9
   ATP + dTMP -> ADP + dTDP  (system)
   Genes: BP1847

5. dTDP kinase, EC 2.7.4.6
   ATP + dTDP -> ADP + dTTP  (system)
   Genes: BP2202

Genes: BP2202, BP1847, BP2578, BP3154, BP0185

Subsystem: pyrimidine deoxyribonucleotides de novo biosynthesis II